Acidaminococcus fermentans DSM 20731 (complicatedZ/CGP): Thiamine metabolism
Organism: Acidaminococcus fermentans DSM 20731
16 reactions and 16 genes.
The model file names no subsystems; reactions are grouped by the subsystem or pathway that their identifiers have in BiGG, VMH, KEGG or MetaCyc, so a group may be only a fragment of its pathway.

1. 4-amino-5-hydroxymethyl-2-methylpyrimidine synthetase (AHMMPS)
   5-amino-1-(5-phospho-D-ribosyl)imidazole + H2O => 4-Amino-5-hydroxymethyl-2-methylpyrimidine + glycolaldehyde + 0.5 O2 + phosphate  (cytosol)
   Genes: g.2555.peg.1851

2. hydroxymethylpyrimidine kinase (ATP) (HMPK1), EC 2.7.1.49
   4-Amino-5-hydroxymethyl-2-methylpyrimidine + ATP => 4-Amino-2-methyl-5-phosphomethylpyrimidine + ADP + H+  (cytosol)
   Genes: 591001.3.peg.490

3. phosphomethylpyrimidine kinase (PMPK), EC 2.7.4.7
   4-Amino-2-methyl-5-phosphomethylpyrimidine + ATP => 2-Methyl-4-amino-5-hydroxymethylpyrimidine diphosphate + ADP  (cytosol)
   Genes: 591001.3.490_18.peg

4. thiamine-phosphate diphosphorylase (TMPPP), EC 2.5.1.3
   2-Methyl-4-amino-5-hydroxymethylpyrimidine diphosphate + 4-Methyl-5-(2-phosphoethyl)-thiazole + H+ => Diphosphate + Thiamin monophosphate  (cytosol)
   Genes: 591001.3.peg.491

5. thiamine-phosphate kinase (TMPK), EC 2.7.4.16
   ATP + Thiamin monophosphate => ADP + Thiamine diphosphate  (cytosol)

6. Thiamine-Diphosphate Kinase (TMDPPK), EC 2.7.4.15, 2.7.6.2
   ATP + Thiamine diphosphate => ADP + thiamine(1+) triphosphate(4-)  (cytosol)
   Genes: WP_004583563.1

7. Thiamine-Triphosphatase (THMTP), EC 3.6.1.28
   H2O + thiamine(1+) triphosphate(4-) => H+ + phosphate + Thiamine diphosphate  (cytosol)
   Genes: WP_005687498.1

8. Thiamin Phosphatase (THMP), EC 3.1.3.1, 3.1.3.100, 3.1.3.2
   H2O + Thiamin monophosphate => phosphate + Thiamin  (cytosol)
   Genes: WP_042874260.1

9. Thiamin Pyrophosphokinase (Ec 2.7.6.2) (TMDPK)
   ATP + Thiamin => AMP + H+ + Thiamine diphosphate  (cytosol)
   Genes: g.2555.peg.2006

10. thiaminase (TMN), EC 3.5.99.2
   H2O + Thiamin => 4-Amino-5-hydroxymethyl-2-methylpyrimidine + 4-Methyl-5-(2-hydroxyethyl)-thiazole + H+  (cytosol)
   Genes: g.29550.CDS.2497 or g.29550.CDS.2862

11. hydroxyethylthiazole kinase (HETZK), EC 2.7.1.50
   4-Methyl-5-(2-hydroxyethyl)-thiazole + ATP => 4-Methyl-5-(2-phosphoethyl)-thiazole + ADP + H+  (cytosol)
   Genes: g.2555.peg.1414

12. 4-amino-2-methyl-5-phosphomethylpyrimidine synthetase (AMPMS2)
   5-amino-1-(5-phospho-D-ribosyl)imidazole + H2O + NAD+ => 4-Amino-2-methyl-5-phosphomethylpyrimidine + 2 Formate + 3 H+ + NADH  (cytosol)
   Genes: 591001.3.peg.517

13. thiazole phosphate synthesis (THZPSN)
   ATP + L-cysteine + 1-deoxy-D-xylulose 5-phosphate + L-tyrosine => 4-Hydroxy-benzyl alcohol + 4-Methyl-5-(2-phosphoethyl)-thiazole + L-alanine + AMP + CO2 + H2O + H+ + Diphosphate  (cytosol)
   Genes: unknown genes and (g.2555.peg.792 or g.2555.peg.1027) and unknown gene

14. Glycine oxidase (GLYO), EC 1.4.3.19
   Glycine + O2 => Hydrogen peroxide + Iminoglycine  (cytosol)
   Genes: 575584.3.1372.peg

15. sarcosine:oxygen oxidoreductase (deaminating) (SARCSOS)
   H2O + O2 + Sarcosine => glyoxylate + Hydrogen peroxide + methylammonium  (cytosol)

16. GLYO1 (GLYO1i)
   Glycine + H2O + O2 => glyoxylate + Hydrogen peroxide + Ammonium  (cytosol)
   Genes: g.1428.peg.5896